Nitrogen metabolism in an organism or community that the file does not name
Subsystem of 867_or_mb1_mdr_rdr_dp_mb2_lib_bz_fix (JorgeAEP/JorgeEspejel_MasterThesis), a genome-scale metabolic model of an organism or community that the file does not name. It holds 8 reactions and 7 genes.
The model file names no subsystems; reactions are grouped by the subsystem or pathway that their identifiers have in BiGG, VMH, KEGG or MetaCyc, so a group may be only a fragment of its pathway.

1. Agmatine deaminase (AGMDA), EC 3.5.3.12
   Agmatine + H2O → N-Carbamoylputrescine + Ammonium  (cytosol)
   Genes: NKCLLO_00296

2. N-carbamoylputrescine amidohydrolase (CBPAH)
   N-Carbamoylputrescine + 2 H2O + H+ → Bicarbonate + Ammonium + Putrescine  (cytosol)
   Genes: NKCLLO_00299

3. Allantoinase (ALLTN), EC 3.5.2.5
   Allantoin + H2O → Allantoate + H+  (cytosol)

4. Glutamate dehydrogenase (NAD) (GDH1), EC 1.4.1.2, 1.4.1.3, 1.4.1.4
   L-Glutamate + H2O + Nicotinamide adenine dinucleotide ⇌ 2-Oxoglutarate + 2 H+ + Nicotinamide adenine dinucleotide - reduced + Ammonia  (cytosol)
   Genes: NKCLLO_02403 or NKCLLO_02694

5. Glycine cleavage system, cytosol (GLYCL_2), EC 1.4.4.2, 1.8.1.4, 2.1.2.10
   CO2 + 5,10-Methylenetetrahydrofolate + Nicotinamide adenine dinucleotide - reduced + Ammonium → Glycine + Nicotinamide adenine dinucleotide + 5,6,7,8-Tetrahydrofolate  (cytosol)
   Genes: NKCLLO_00921

6. Ferredoxin-nitrate reductase (NAR_syn), EC 1.7.7.2
   2 H+ + 2 Reduced ferredoxin + Nitrate → H2O + 2 Oxidized ferredoxin + Nitrite  (cytosol)
   Genes: NKCLLO_03687

7. Nitrite Reductase (NADPH) (NTRIR2y), EC 1.7.1.4
   5 H+ + 3 Nicotinamide adenine dinucleotide phosphate - reduced + Nitrite → 2 H2O + 3 Nicotinamide adenine dinucleotide phosphate + Ammonium  (cytosol)
   Genes: NKCLLO_03672

8. Ureidoglycolate hydrolase (UGLYCH), EC 3.5.1.116, 3.5.3.19
   H2O + 2 H+ + (-)-Ureidoglycolate → CO2 + Glyoxylate + 2 Ammonium  (cytosol)

Genes: NKCLLO_00296, NKCLLO_00299, NKCLLO_02403, NKCLLO_02694, NKCLLO_00921, NKCLLO_03687, NKCLLO_03672